Photobacterium_sp_A22_bc66_testmultiplegenomes (TheMEMOLab/SalmonMicrobialGenomeAtlas_SMGA): Pentose and glucuronate interconversions
Organism: an organism or community that the file does not name
9 reactions and 9 genes.
The model file names no subsystems; reactions are grouped by the subsystem or pathway that their identifiers have in BiGG, VMH, KEGG or MetaCyc, so a group may be only a fragment of its pathway.

- UTP + D-Glucose 1-phosphate -> Diphosphate + UDPglucose in the cytosol. UTP alpha D glucose 1 phosphate uridylyltransferase (EC 2.7.7.9), encoded by Photobacterium_sp._A22_bc66__testmultiplegenomes.RAST.CDS.1238 or Photobacterium_sp._A22_bc66__testmultiplegenomes.RAST.CDS.1317 or Photobacterium_sp._A22_bc66__testmultiplegenomes.RAST.CDS.1237.
- H2O + 2 NAD+ + UDPglucose <-> 3 H+ + 2 NADH + UDP-D-glucuronate in the cytosol. UDP glucose NAD plus 6 oxidoreductase (EC 1.1.1.22), encoded by Photobacterium_sp._A22_bc66__testmultiplegenomes.RAST.CDS.1236.
- D-Glucuronate <-> D-Fructuronate in the cytosol. D glucuronate aldose ketose isomerase (EC 5.3.1.12), encoded by Photobacterium_sp._A22_bc66__testmultiplegenomes.RAST.CDS.4855.
- NAD+ + D-Mannonate <-> H+ + NADH + D-Fructuronate in the cytosol. D Mannonate NAD plus 5 oxidoreductase (EC 1.1.1.57), encoded by Photobacterium_sp._A22_bc66__testmultiplegenomes.RAST.CDS.4856.
- D-Galacturonate <-> D-Tagaturonate in the cytosol. D Galacturonate aldose ketose isomerase (EC 5.3.1.12), encoded by Photobacterium_sp._A22_bc66__testmultiplegenomes.RAST.CDS.4855.
- D-Galacturonate <-> D-Tagaturonate in the cytosol. D Galacturonate aldose ketose isomerase (EC 5.3.1.12), encoded by Photobacterium_sp._A22_bc66__testmultiplegenomes.RAST.CDS.4855.
- 5 Dehydro 4 deoxy D glucuronate <-> 2,5-Diketo-3-deoxy-D-gluconate in the cytosol. 5 Dehydro 4 deoxy D glucuronate ketol isomerase (EC 5.3.1.17), encoded by Photobacterium_sp._A22_bc66__testmultiplegenomes.RAST.CDS.4301.
- NAD+ + 2-Dehydro-3-deoxy-D-gluconate <-> H+ + NADH + 2,5-Diketo-3-deoxy-D-gluconate in the cytosol. 2 Dehydro 3 deoxy D gluconate NAD plus 5 oxidoreductase (EC 1.1.1.125, 1.1.1.127), encoded by Photobacterium_sp._A22_bc66__testmultiplegenomes.RAST.CDS.4300.
- D-Mannonate -> H2O + 2-Dehydro-3-deoxy-D-gluconate in the cytosol. D mannonate hydro lyase (EC 4.2.1.8), encoded by Photobacterium_sp._A22_bc66__testmultiplegenomes.RAST.CDS.4861.

Genes: Photobacterium_sp._A22_bc66__testmultiplegenomes.RAST.CDS.1236, Photobacterium_sp._A22_bc66__testmultiplegenomes.RAST.CDS.1238, Photobacterium_sp._A22_bc66__testmultiplegenomes.RAST.CDS.1317, Photobacterium_sp._A22_bc66__testmultiplegenomes.RAST.CDS.1237, Photobacterium_sp._A22_bc66__testmultiplegenomes.RAST.CDS.4855, Photobacterium_sp._A22_bc66__testmultiplegenomes.RAST.CDS.4300, Photobacterium_sp._A22_bc66__testmultiplegenomes.RAST.CDS.4856, Photobacterium_sp._A22_bc66__testmultiplegenomes.RAST.CDS.4301, Photobacterium_sp._A22_bc66__testmultiplegenomes.RAST.CDS.4861